One subsystem of Gut microbiome atlas model msp_0389, a genome-scale metabolic model of Faecalibacterium prausnitzii 4 (metagenomic species pangenome msp_0389): 12 reactions.
The model file names no subsystems; reactions are grouped by the subsystem or pathway that their identifiers have in BiGG, VMH, KEGG or MetaCyc, so a group may be only a fragment of its pathway.

reaction | equation | compartment | EC | gene rule | PMID
rxn00735 | NADH + CO2 + 2-Oxobutyrate ⇌ NAD + D-erythro-3-Methylmalate | cytosol | 1.1.1.85 | - | -
rxn02751 | H2O + Citraconate ⇌ D-erythro-3-Methylmalate | cytosol | - | - | -
3-Carboxy-3-hydroxy-4-methylpentanoate 3-methyl-2-oxobutanoate-lyase | H2O + Acetyl-CoA + 3-Methyl-2-oxobutanoate → CoA + H+ + 2-Isopropylmalate | cytosol | 2.3.3.13, 4.1.3.12 | - | -
2-Isopropylmalate hydro-lyase | 2-Isopropylmalate ⇌ H2O + 2-Isopropylmaleate | cytosol | 4.2.1.33 | - | -
3-Isopropylmalate hydro-lyase | 3-Isopropylmalate ⇌ H2O + 2-Isopropylmaleate | cytosol | 4.2.1.33 | - | -
(R)-2-Methylmalate hydro-lyase | D-Citramalate ⇌ H2O + Citraconate | cytosol | 4.2.1.35 | - | -
3-Isopropylmalate:NAD+ oxidoreductase | NAD + 3-Isopropylmalate ⇌ NADH + H+ + 2-isopropyl-3-oxosuccinate | cytosol | 1.1.1.85 | - | -
(R)-2,3-Dihydroxy-3-methylbutanoate:NADP+ oxidoreductase | NADPH + H+ + 2-Oxo-3-hydroxyisovalerate → NADP + 2,3-Dihydroxy-isovalerate | cytosol | 1.1.1.86 | - | -
2-aceto-2-hydroxybutanoate synthase | Pyruvate + H+ + 2-Oxobutyrate → CO2 + 2-Aceto-2-hydroxybutanoate | cytosol | 4.1.3.18 | - | -
(S)-2-Aceto-2-hydroxybutanoate:NADP+ oxidoreductase (isomerizing) | 2-Aceto-2-hydroxybutanoate ⇌ (R)-3-Hydroxy-3-methyl-2-oxopentanoate | cytosol | 1.1.1.86, 5.4.99.3 | - | -
(R)-2,3-Dihydroxy-3-methylpentanoate:NADP+ oxidoreductase | NADPH + H+ + (R)-3-Hydroxy-3-methyl-2-oxopentanoate → NADP + 2,3-Dihydroxy-3-methylvalerate | cytosol | 1.1.1.86 | - | -
(R)-2,3-Dihydroxy-3-methylpentanoate hydro-lyase | 2,3-Dihydroxy-3-methylvalerate → H2O + 3MOP | cytosol | 4.2.1.9 | - | -

Subsystem: Valine, leucine and isoleucine biosynthesis